One subsystem of The Consensus Genome-Scale Metabolic Model of Yeast (hongzhonglu/digital_cell_course), a genome-scale metabolic model of Saccharomyces cerevisiae S288C: 12 reactions and 20 genes.

1. citrate to cis-aconitate(3-), cytoplasmic, EC 4.2.1.3
   citrate <=> cis-aconitate + H2O  (cytoplasm)
   Genes: ACO1
   Evidence: PMID 15975908

2. fumarase, cytoplasmic, EC 4.2.1.2
   fumarate + H2O <=> (S)-malate  (cytoplasm)
   Genes: FUM1
   Evidence: PMID 11585823, 20231875

3. malate dehydrogenase, cytoplasmic, EC 1.1.1.37
   (S)-malate + NAD <=> H+ + NADH + oxaloacetate  (cytoplasm)
   Genes: MDH2
   Evidence: PMID 11914276

4. isocitrate dehydrogenase (NADP), EC 1.1.1.42
   isocitrate + NADP(+) <=> 2-oxoglutarate + CO2 + NADPH  (cytoplasm)
   Genes: IDP2
   Evidence: PMID 9175438

5. isocitrate dehydrogenase, EC 1.1.1.42
   isocitrate + NADP(+) => 2-oxoglutarate + CO2 + NADPH  (mitochondrion)
   Genes: IDP1
   Evidence: PMID 1989987, 8099357

6. oxoglutarate dehydrogenase (lipoamide), EC 1.2.4.2, 1.8.1.4, 2.3.1.61
   2-oxoglutarate + H+ + lipoamide => CO2 + S(8)-succinyldihydrolipoamide  (mitochondrion)
   Genes: (KGD2 and LPD1 and KGD1 and KGD4) or (KGD2 and LPD1 and KGD1)
   Evidence: PMID 10224250

7. oxoglutarate dehydrogenase (dihydrolipoamide S-succinyltransferase), EC 1.2.4.2, 1.8.1.4, 2.3.1.61
   CoA + S(8)-succinyldihydrolipoamide => dihydrolipoamide + succinyl-CoA  (mitochondrion)
   Genes: (KGD2 and LPD1 and KGD1 and KGD4) or (KGD2 and LPD1 and KGD1)
   Evidence: PMID 2178788

8. succinate-CoA ligase (ADP-forming), EC 6.2.1.5
   ADP + phosphate + succinyl-CoA => ATP + CoA + succinate  (mitochondrion)
   Genes: LSC2 and LSC1
   Evidence: PMID 9874242

9. succinate dehydrogenase (ubiquinone-6), EC 1.3.5.1
   succinate + ubiquinone-6 <=> fumarate + ubiquinol-6  (mitochondrion)
   Genes: (SDH4 and SDH9 and SDH3 and SDH2) or (SDH4 and SDH3 and SDH1 and SDH2) or (SHH4 and SDH9 and SDH3 and SDH2)
   Evidence: PMID 9929002

10. fumarase, EC 4.2.1.2
   fumarate + H2O <=> (S)-malate  (mitochondrion)
   Genes: FUM1
   Evidence: PMID 9627400

11. malate dehydrogenase, EC 1.1.1.37
   (S)-malate + NAD <=> H+ + NADH + oxaloacetate  (mitochondrion)
   Genes: MDH1
   Evidence: PMID 9175438

12. citrate synthase, EC 2.3.3.1
   acetyl-CoA + H2O + oxaloacetate => citrate + CoA + H+  (mitochondrion)
   Genes: CIT1 or CIT3
   Evidence: PMID 9140965

Genes: CIT1, CIT3, ACO1, FUM1, IDP2, MDH1, MDH2, KGD2, LPD1, KGD1, KGD4, SDH4, SDH9, SDH3, SDH2, SDH1, SHH4, LSC2, LSC1, IDP1

Subsystem: Citrate cycle (TCA cycle)